Butanoate metabolism in an organism or community that the file does not name
Subsystem of universe_grampos (cdanielmachado/carveme), a genome-scale metabolic model of an organism or community that the file does not name. It holds 24 reactions.
The model file names no subsystems; reactions are grouped by the subsystem or pathway that their identifiers have in BiGG, VMH, KEGG or MetaCyc, so a group may be only a fragment of its pathway.

- Butanol + NADP+ => Butanal + H+ + NADPH in the cytosol. Alcohol dehydrogenase (butanol) NADP depnedent (EC 1.1.1.-, 1.1.1.1, 1.1.1.188, 1.1.1.2, 1.1.1.21), no gene assigned. KEGG R03545; MetaNetX MNXR95729.
- Butanal + H+ + NADH <=> 1-Butanol + NAD+ in the cytosol. Butanol synthase (EC 1.1.1.-), no gene assigned. Rhea 33199, 33200; KEGG R03544; MetaNetX MNXR95728.
- Butanal + H+ + NADPH => 1-Butanol + NADP+ in the cytosol. Butanol synthase (NADPH) (EC 1.1.1.-, 1.1.1.1, 1.1.1.188, 1.1.1.2, 1.1.1.21), no gene assigned. KEGG R03545; MetaNetX MNXR95729.
- (R)-3-Hydroxybutanoate + NAD+ <=> Acetoacetate + H+ + NADH in the cytosol. 3-HYDROXYBUTYRATE-DEHYDROGENASE-RXN (EC 1.1.1.30), no gene assigned. Rhea 20521, 20522; KEGG R01361; MetaNetX MNXR96232.
- R R 2 3 Butanediol + NAD+ <=> R Acetoin + H+ + NADH in the cytosol. R R  butanediol dehydrogenase (EC 1.1.1.4), no gene assigned. MetaNetX MNXR96327.
- R Acetoin + NAD+ => Diacetyl + H+ + NADH in the cytosol. Acetoin dehydrogenase (EC 1.1.1.303), no gene assigned. Rhea 22900, 22901; KEGG R02855; MetaNetX MNXR95419.
- Diacetyl + NADH + H+ => R Acetoin + NAD+ in the cytosol. ACTD_1, no gene assigned.
- R Acetoin + NADP+ => Diacetyl + H+ + NADPH in the cytosol. Acetoin dehydrogenase, no gene assigned. KEGG R02856; MetaNetX MNXR95421.
- Diacetyl + NADH + H+ => S-acetoin + NAD+ in the cytosol. SAOR, no gene assigned.
- Acetaldehyde + Acetyl-CoA + H+ + NADH <=> S-acetoin + CoA + NAD+ in the cytosol. AAAN, no gene assigned.
- R Acetoin <=> S-acetoin in the cytosol. ARSR, no gene assigned.
- ATP + Butyrate (n-C4:0) <=> ADP + Butanoyl phosphate in the cytosol. Butyrate kinase (EC 2.7.2.7), no gene assigned. MetaNetX MNXR96349.
- Butanoyl-CoA + Phosphate <=> Butanoyl phosphate + CoA in the cytosol. Phosphate butyryltransferase (EC 2.3.1.19), no gene assigned. Rhea 20892, 20893; KEGG R01174; MetaNetX MNXR102390.
- Glutaconyl-CoA => CO2 + Crotonyl-CoA in the cytosol. GCCL, no gene assigned.
- 4 H+ + Vinylacetyl-CoA <=> Crotonyl-CoA in the cytosol. VACOAI_2, no gene assigned.
- Acetoacetyl-CoA + H+ + NADPH <=> (S)-3-Hydroxybutanoyl-CoA + NADP+ in the cytosol. 3-Hydroxybutanoyl-CoA:NADP+ oxidoreductase (EC 1.1.1.157, 1.1.1.35), no gene assigned. Rhea 16197, 16198; KEGG R01976; MetaNetX MNXR100565.
- CO2 + H2O <=> H+ + Bicarbonate in the cytosol. HCO3 equilibration reaction (EC 4.2.1.1), no gene assigned. Rhea 10748, 10749; KEGG R00132, R10092; MetaNetX MNXR100482.
- Hydroxymethylglutaryl CoA => Acetoacetate + Acetyl-CoA in the cytosol. HMGL_2, no gene assigned.
- Acetyl-CoA + 4-hydroxybutyrate => 4-Hydroxybutanoyl-CoA + Acetate + H+ in the cytosol. A4HBCT, no gene assigned.
- 4-Hydroxybutanoyl-CoA => H2O + Vinylacetyl-CoA in the cytosol. 4-hydroxybutanoyl-CoA dehydratase, no gene assigned. KEGG R05337; MetaNetX MNXR95008.
- 2 H+ + NADH + Succinic semialdehyde <=> 4-hydroxybutyrate + NAD+ in the cytosol. SSAH, no gene assigned.
- Crotonoyl-CoA + H+ + NADPH => Butanoyl-CoA + NADP+ in the cytosol. T2ECR, no gene assigned.
- Butanoyl-CoA + H+ + NADPH => Butanal + CoA + NADP+ in the cytosol. BNOCA, no gene assigned.
- Butanoyl-CoA + H+ + NADH => Butanal + CoA + NAD+ in the cytosol. Butyryl-coA reductase (NADH) (EC 1.2.1.10, 1.2.1.57, 1.2.1.87), no gene assigned. Rhea 22968, 22969; KEGG R01172; MetaNetX MNXR96320.